choline biosynthesis III in an organism or community that the file does not name
Subsystem of Rectum.out.p_ctg.gfa.seq.fa.len.circular.fa.122 (ParkinsonLab/ChickenGIT_modeling), a genome-scale metabolic model of an organism or community that the file does not name. It holds 4 reactions and 1 gene.

- CDPcholine + 1,2-Diacyl-sn-glycerol -> H+ + CMP + Lecithin in the cytosol. CDP-choline:1,2-diacyl-sn-glycerol cholinephosphotransferase (EC 2.7.8.2, 2.7.8.16), encoded by Rectum_out_p_ctg_gfa_seq_fa_len_circular_702254_703180.
- CDPcholine + 1-Alkyl-2-acetyl-sn-glycerol <-> H+ + CMP + 2-Acetyl-1-alkyl-sn-glycero-3-phosphocholine in the cytosol. CDP-choline:1-alkyl-2-acetylglycerol cholinephosphotransferase (EC 2.7.8.2, 2.7.8.16), encoded by Rectum_out_p_ctg_gfa_seq_fa_len_circular_702254_703180.
- 1,2-Diacyl-sn-glycerol + CMP-2-trimethylaminoethylphosphonate <-> H+ + CMP + Diacylglyceryl-2-trimethylaminoethylphosphonate in the cytosol. CMP-N-trimethyl-2-aminoethylphosphonate:1,2-diacylglycerol cholinephosphotransferase (EC 2.7.8.2, 2.7.8.16), encoded by Rectum_out_p_ctg_gfa_seq_fa_len_circular_702254_703180.
- CDPcholine + 1-Alkyl-2-acylglycerol <-> H+ + CMP + 1-Radyl-2-acyl-sn-glycero-3-phosphocholine in the cytosol. rxn07266 (EC 2.7.8.2, 2.7.8.16), encoded by Rectum_out_p_ctg_gfa_seq_fa_len_circular_702254_703180.